One subsystem of AGORA2 Escherichia coli 4 0522, a genome-scale metabolic model of Escherichia coli 4 0522, version 2.01: 85 reactions and 72 genes.

1. 2,3-Cyclic UMP 3-nucleotidohydrolase, EC 3.1.4.16
   2,3-cyclic UMP(1-) + Water → 3-UMP(2-) + proton  (cytosol)
   Genes: EC40522_RS20790
   MetaNetX MNXR34

2. 2,3-Cyclic CMP 3-nucleotidohydrolase, EC 3.1.4.16
   2,3-Cyclic CMP + Water → 3-cmp + proton  (cytosol)
   Genes: EC40522_RS20790
   MetaNetX MNXR35

3. 2,3-Cyclic AMP 3-nucleotidohydrolase, EC 3.1.4.16
   2,3-Cyclic AMP + Water → 3-AMP(2-) + proton  (cytosol)
   Genes: EC40522_RS20790
   MetaNetX MNXR36

4. 2,3-Cyclic GMP 3-nucleotidohydrolase, EC 3.1.4.16
   2,3-Cyclic GMP + Water → 3-GMP + proton  (cytosol)
   Genes: EC40522_RS20790
   MetaNetX MNXR37

5. Adenylate Kinase, EC 2.7.4.3
   AMP + ATP ⇌ 2 ADP  (cytosol)
   Genes: 869681.4.724_17.peg
   Rhea 12976; KEGG R00127; MetaNetX MNXR95450

6. Adentylate Kinase (GTP), EC 2.7.4.10, 2.7.4.4
   AMP + GTP ⇌ ADP + GDP  (cytosol)
   Genes: 869681.4.724_17.peg
   MetaNetX MNXR95452

7. Adenylate Cyclase, EC 4.6.1.1
   ATP → 3,5-cyclic AMP(1-) + Diphosphate  (cytosol)
   Genes: (EC40522_RS01605 or EC40522_RS03760 or WP_000281681.1) or (EC40522_RS01605 or EC40522_RS03760 or WP_000281681.1)
   Rhea 15392; KEGG R00089; MetaNetX MNXR95444

8. 3, 5-Cyclic-Nucleotide Phosphodiesterase, EC 3.1.4.17, 3.1.4.53
   3,5-cyclic AMP(1-) + Water → AMP + proton  (cytosol)
   Genes: EC40522_RS03665 or EC40522_RS24300
   Rhea 25280; KEGG R00191; MetaNetX MNXR95886

9. ADPribose Diphosphatase, EC 3.6.1.13
   ADPribose + Water → AMP + 2 proton + alpha-D-Ribose 5-phosphate  (cytosol)
   Genes: EC40522_RS03675 or WP_000917117.1
   MetaNetX MNXR95480

10. AMP nucleosidase, EC 3.2.2.4
   AMP + Water → Adenine + alpha-D-Ribose 5-phosphate  (cytosol)
   Genes: EC40522_RS20465 or WP_001060244.1
   MetaNetX MNXR68363

11. Purine-Nucleoside Phosphorylase (Adenosine), EC 2.4.2.1
   Adenosine + hydrogenphosphate ⇌ Adenine + alpha-D-Ribose 1-phosphate  (cytosol)
   Genes: EC40522_RS21540 or EC40522_RS26350 or (WP_000084573.1 or WP_000224877.1)
   Rhea 27645; KEGG R01561; MetaNetX MNXR103343

12. Purine-Nucleoside Phosphorylase (Xanthosine), EC 2.4.2.-, 2.4.2.1
   hydrogenphosphate + xanthosine ⇌ alpha-D-Ribose 1-phosphate + Xanthine  (cytosol)
   Genes: EC40522_RS21540 or EC40522_RS26350 or (WP_000084573.1 or WP_000224877.1)
   Rhea 27641; KEGG R02297; MetaNetX MNXR103349

13. Ap4A hydrolase, EC 3.6.1.41
   P(1),P(4)-bis(5-adenosyl) tetraphosphate(4-) + Water → 2 ADP + 2 proton  (cytosol)
   Genes: EC40522_RS21870
   MetaNetX MNXR734

14. 3, 5-Bisphosphate Nucleotidase, EC 3.1.3.7, 3.1.3.97
   Water + adenosine 3,5-bismonophosphate(4-) → AMP + hydrogenphosphate  (cytosol)
   Genes: EC40522_RS20795
   Rhea 10043; KEGG R00188; MetaNetX MNXR96321

15. 3,5-Cyclic-nucleotide 5-nucleotidohydrolase
   3,5-Cyclic nucleotide + Water ⇌ Nucleoside 5-phosphate  (cytosol)
   Genes: EC40522_RS24300 or EC40522_RS03665

16. ATPcytidine 5-Phosphotransferase, EC 2.7.1.213, 2.7.1.48
   ATP + Cytidine → ADP + CMP + proton  (cytosol)
   Genes: EC40522_RS19835 or WP_001345247.1 or (EC40522_RS05810 or WP_000808376.1)
   Rhea 24677; KEGG R00513; MetaNetX MNXR97041

17. cytidine kinase (GTP), EC 2.7.1.213, 2.7.1.48
   Cytidine + GTP → CMP + GDP + proton  (cytosol)
   Genes: EC40522_RS19835 or WP_001345247.1 or (EC40522_RS05810 or WP_000808376.1)
   Rhea 28165; KEGG R00517; MetaNetX MNXR97042

18. Cytidylate Kinase (CMP), EC 2.7.4.14, 2.7.4.25
   ATP + CMP ⇌ ADP + CDP  (cytosol)
   Genes: EC40522_RS16435 or WP_000125016.1
   Rhea 11603; KEGG R00512; MetaNetX MNXR97047

19. adenylate kinase (CTP)
   AMP + CTP ⇌ ADP + CDP  (cytosol)
   Genes: 869681.4.724_17.peg

20. Nucleoside-Diphosphate Kinase (ATP:CDP), EC 2.7.4.6
   ATP + CDP ⇌ ADP + CTP  (cytosol)
   Genes: EC40522_RS26865 or WP_000963837.1
   Rhea 25240; KEGG R00570; MetaNetX MNXR101936

21. dCTP deaminase, EC 3.5.4.13
   CTP + Water + proton → Ammonium + UTP  (cytosol)
   Genes: WP_001234777.1 or EC40522_RS19840
   MetaNetX MNXR82167

22. CTP Synthase (NH3), EC 6.3.4.2
   ATP + Ammonium + UTP → ADP + CTP + 2 proton + hydrogenphosphate  (cytosol)
   Genes: EC40522_RS05920 or (EC40522_RS09405 or WP_000207685.1)
   Rhea 16600; KEGG R00571; MetaNetX MNXR96944

23. ribonucleoside-triphosphate reductase (CTP), EC 1.17.4.2
   CTP + Reduced thioredoxin → dCTP + Water + Oxidized thioredoxin  (cytosol)
   Genes: EC40522_RS20905
   KEGG R02022; MetaNetX MNXR104076

24. adenylate kinase (dCTP)
   AMP + dCTP ⇌ ADP + dCDP  (cytosol)
   Genes: 869681.4.724_17.peg

25. Cytidylate Kinase (dCMP), EC 2.7.4.13, 2.7.4.14, 2.7.4.25
   ATP + dCMP ⇌ ADP + dCDP  (cytosol)
   Genes: EC40522_RS16435 or WP_000125016.1
   Rhea 25097; KEGG R01665; MetaNetX MNXR97053

26. Nucleoside-Diphosphate Kinase (ATP:dCDP), EC 2.7.4.6
   ATP + dCDP ⇌ ADP + dCTP  (cytosol)
   Genes: EC40522_RS26865 or WP_000963837.1
   Rhea 27681; KEGG R02326; MetaNetX MNXR101939

27. dCTP deaminase, EC 3.5.4.13
   dCTP + Water + proton → dUTP + Ammonium  (cytosol)
   Genes: WP_001234777.1 or EC40522_RS19840
   Rhea 22683; KEGG R02325; MetaNetX MNXR97201

28. adenylate kinase (dUTP)
   AMP + dUTP ⇌ ADP + dUDP  (cytosol)
   Genes: 869681.4.724_17.peg

29. Nucleoside-Diphosphate Kinase (ATP:dUDP), EC 2.7.4.6
   ATP + dUDP ⇌ ADP + dUTP  (cytosol)
   Genes: EC40522_RS26865 or WP_000963837.1
   Rhea 28585; KEGG R02331; MetaNetX MNXR101938

30. ATP:dUMP Phosphotransferase, EC 3.2.1.18
   ATP + dUMP ⇌ ADP + dUDP  (cytosol)
   Genes: EC40522_RS00805 or WP_001295237.1 or EC40522_RS08540
   MetaNetX MNXR70065

31. UTPcytidine 5-phosphotransferase, EC 2.7.1.48
   Cytidine + UTP → CMP + proton + UDP  (cytosol)
   Genes: EC40522_RS19835 or WP_001345247.1 or (WP_000808376.1 or EC40522_RS05810)
   MetaNetX MNXR73672

32. Nucleoside-Diphosphate Kinase (ATP:UDP), EC 2.7.4.6
   ATP + UDP ⇌ ADP + UTP  (cytosol)
   Genes: 869681.4.130_16.peg
   Rhea 25101; KEGG R00156; MetaNetX MNXR101935

33. ribonucleoside-triphosphate reductase (UTP), EC 1.17.4.2
   Reduced thioredoxin + UTP → dUTP + Water + Oxidized thioredoxin  (cytosol)
   Genes: EC40522_RS20905
   KEGG R02023; MetaNetX MNXR104079

34. Uridine triphosphate:AMP phosphotransferase, EC 2.7.4.10
   AMP + UTP ⇌ ADP + UDP  (cytosol)
   Genes: 869681.4.724_17.peg
   MetaNetX MNXR73615

35. Ribonucleoside-Diphosphate Reductase (CDP), EC 1.17.4.1
   CDP + Reduced thioredoxin → dCDP + Water + Oxidized thioredoxin  (cytosol)
   Genes: EC40522_RS18925 or (EC40522_RS06475 and EC40522_RS06485 and EC40522_RS06480) or EC40522_RS18930
   KEGG R02024; MetaNetX MNXR104064

36. Deoxyguanylate Kinase (dGMP:ATP), EC 2.7.4.12, 2.7.4.13, 2.7.4.8
   ATP + dGMP ⇌ ADP + dGDP  (cytosol)
   Genes: (EC40522_RS08540 or WP_001295237.1 or EC40522_RS00805) or (WP_001295237.1 or EC40522_RS00805 or EC40522_RS08540)
   Rhea 12700; KEGG R02090; MetaNetX MNXR97320

37. adenylate kinase (dGTP)
   AMP + dGTP ⇌ ADP + dGDP  (cytosol)
   Genes: 869681.4.724_17.peg

38. Nucleoside-Diphosphate Kinase (ATP:dGDP), EC 2.7.4.6
   ATP + dGDP ⇌ ADP + dGTP  (cytosol)
   Genes: EC40522_RS26865 or WP_000963837.1
   Rhea 27693; KEGG R01857; MetaNetX MNXR96118

39. Nucleoside triphosphate tripolyhydrolase, EC 3.1.5.1
   dGTP + Water → Deoxyguanosine + triphosphate(5-)  (cytosol)
   Genes: WP_000057067.1
   MetaNetX MNXR69563

40. adenylate kinase (Inorganic triphosphate), EC 2.7.4.3
   AMP + triphosphate(5-) ⇌ ADP + Diphosphate  (cytosol)
   Genes: EC40522_RS24120 or WP_001220233.1
   MetaNetX MNXR480

41. Deoxyuridine Kinase (ATP:Deoxyuridine), EC 2.7.1.145, 2.7.1.21
   ATP + Deoxyuridine → ADP + dUMP + proton  (cytosol)
   Genes: (WP_000068079.1 or EC40522_RS04365) or WP_001173673.1
   Rhea 28209; KEGG R02099; MetaNetX MNXR97817

42. Thymidylate Synthase, EC 2.1.1.45
   dUMP + 5,10-Methylenetetrahydrofolate → 7,8-Dihydrofolate + dTMP  (cytosol)
   Genes: 869681.4.4771_20.peg
   KEGG R02101; MetaNetX MNXR104889

43. DTMP Kinase, EC 2.7.4.12, 2.7.4.13, 2.7.4.9
   ATP + dTMP → ADP + dTDP  (cytosol)
   Genes: EC40522_RS17910 or WP_001257000.1
   Rhea 13520; KEGG R02094; MetaNetX MNXR97804

44. adenylate kinase (dTTP)
   AMP + dTTP ⇌ ADP + dTDP  (cytosol)
   Genes: 869681.4.724_17.peg

45. Nucleoside-Diphosphate Kinase (ATP:dTDP), EC 2.7.4.6
   ATP + dTDP ⇌ ADP + dTTP  (cytosol)
   Genes: EC40522_RS26865 or WP_000963837.1
   Rhea 27685; KEGG R02093; MetaNetX MNXR101937

46. Deoxyuridine Phosphorylase, EC 2.4.2.1, 2.4.2.2, 2.4.2.3, 2.4.2.4
   Deoxyuridine + hydrogenphosphate ⇌ 2-Deoxy-D-ribose 1-phosphate + uracil  (cytosol)
   Genes: EC40522_RS21540 or (WP_000084573.1 or WP_000224877.1)
   Rhea 22827; KEGG R02484; MetaNetX MNXR97818

47. guanosine-5-triphosphate,3-diphosphate diphosphatase, EC 3.6.1.40
   Guanosine 3-diphosphate 5-triphosphate + Water → proton + hydrogenphosphate + Guanosine 3,5-bis(diphosphate)  (cytosol)
   Genes: EC40522_RS01465 or WP_001299253.1
   MetaNetX MNXR69191

48. guanosine-3,5-bis(diphosphate) 3-diphosphatase, EC 3.1.7.2
   Water + Guanosine 3,5-bis(diphosphate) → GDP + Diphosphate  (cytosol)
   Genes: EC40522_RS00815 or EC40522_RS05900
   MetaNetX MNXR69771

49. Inosine hydrolase, EC 3.2.2.8
   Water + Inosine → Hypoxanthine + D-ribose  (cytosol)
   Genes: EC40522_RS21760 or EC40522_RS19395
   MetaNetX MNXR69281

50. hypoxanthine dehydrogenase, EC 1.17.1.4
   Water + Hypoxanthine + Nicotinamide adenine dinucleotide → proton + Nicotinamide adenine dinucleotide - reduced + Xanthine  (cytosol)
   Genes: EC40522_RS05485 or EC40522_RS05480 or EC40522_RS05475
   Rhea 24673; KEGG R01768; MetaNetX MNXR100747

51. Nucleoside-Diphosphate Kinase (ATP:GDP), EC 2.7.4.6
   ATP + GDP ⇌ ADP + GTP  (cytosol)
   Genes: EC40522_RS26865 or WP_000963837.1
   Rhea 27689; KEGG R00330; MetaNetX MNXR96119

52. Nucleoside-Diphosphate Kinase (ATP:DIDP), EC 2.7.4.6
   ATP + dIDP ⇌ ADP + dITP(4-)  (cytosol)
   Genes: WP_000963837.1
   Rhea 30942; KEGG R03530; MetaNetX MNXR101934

53. ATP:nucleoside-phosphate phosphotransferase
   ATP + Nucleoside phosphate ⇌ ADP + Nucleoside diphosphate  (cytosol)
   Genes: EC40522_RS08540 or WP_001295237.1 or EC40522_RS00805

54. 5-Nucleotidase (dAMP), EC 3.1.3.5, 3.1.3.89
   dAMP(2-) + Water → 2-deoxyadenosine + hydrogenphosphate  (cytosol)
   Genes: EC40522_RS24150
   Rhea 29374; KEGG R02088; MetaNetX MNXR102036

55. Deoxyadenosine Deaminase, EC 3.5.4.4
   2-deoxyadenosine + Water + proton → Deoxyinosine + Ammonium  (cytosol)
   Genes: EC40522_RS11865 or WP_000567490.1
   Rhea 28193; KEGG R02556; MetaNetX MNXR97076

56. 5-Nucleotidase (AMP), EC 3.1.3.5
   AMP + Water → Adenosine + hydrogenphosphate  (cytosol)
   Genes: EC40522_RS24150
   Rhea 29378; KEGG R00183; MetaNetX MNXR102037

57. Adenosine Kinase, EC 2.7.1.20, 2.7.1.74
   Adenosine + ATP → ADP + AMP + proton  (cytosol)
   Genes: EC40522_RS22155 or WP_001269520.1
   Rhea 20827; KEGG R00185; MetaNetX MNXR95456

58. 5-Nucleotidase (dGMP), EC 3.1.3.5, 3.1.3.89
   dGMP + Water → Deoxyguanosine + hydrogenphosphate  (cytosol)
   Genes: EC40522_RS24150
   Rhea 29382; KEGG R01968; MetaNetX MNXR102038

59. 3, 5-Cyclic-Nucleotide Phosphodiesterase, EC 3.1.4.17, 3.1.4.35
   3,5-cyclic GMP(1-) + Water → GMP + proton  (cytosol)
   Genes: EC40522_RS24300 or EC40522_RS03665
   Rhea 16960; KEGG R01234; MetaNetX MNXR100078

60. Guanylate Kinase (GMP:ATP), EC 2.7.4.8
   ATP + GMP ⇌ ADP + GDP  (cytosol)
   Genes: (WP_001295237.1 or EC40522_RS00805 or EC40522_RS08540) or (EC40522_RS08540 or WP_001295237.1 or EC40522_RS00805)
   Rhea 20783; KEGG R00332; MetaNetX MNXR100144

61. guanylate kinase (GMPdATP), EC 2.7.4.8
   dATP + GMP ⇌ dADP + GDP  (cytosol)
   Genes: EC40522_RS08540 or EC40522_RS00805 or WP_001295237.1
   MetaNetX MNXR69139

62. adenylate kinase (dATP)
   AMP + dATP ⇌ ADP + dADP  (cytosol)
   Genes: 869681.4.724_17.peg

63. Nucleoside-Diphosphate Kinase (ATP:dADP), EC 2.7.4.6
   ATP + dADP ⇌ ADP + dATP  (cytosol)
   Genes: EC40522_RS26865 or WP_000963837.1
   Rhea 27677; KEGG R01137; MetaNetX MNXR101940

64. ATP:AMP Phosphotransferase Ec:2.7.4.11
   ATP + dAMP(2-) ⇌ ADP + dADP  (cytosol)
   Genes: WP_001220233.1 or EC40522_RS24120
   MetaNetX MNXR68634

65. GMP Reductase, EC 1.7.1.7
   GMP + 2 proton + Nicotinamide adenine dinucleotide phosphate - reduced → IMP + Nicotinamide adenine dinucleotide phosphate + Ammonium  (cytosol)
   Genes: 869681.4.1146.peg
   Rhea 17188; KEGG R01134; MetaNetX MNXR100382

66. Adenylosuccinate Synthase, EC 6.3.4.4
   L-aspartate + GTP + IMP → N6-(1,2-Dicarboxyethyl)-AMP + GDP + 2 proton + hydrogenphosphate  (cytosol)
   Genes: 869681.4.612.peg
   Rhea 15756; KEGG R01135; MetaNetX MNXR95495

67. IMP Dehydrogenase, EC 1.1.1.205
   Water + IMP + Nicotinamide adenine dinucleotide → proton + Nicotinamide adenine dinucleotide - reduced + Xanthosine 5-phosphate  (cytosol)
   Genes: 869681.4.142_19.peg
   Rhea 11711; KEGG R01130; MetaNetX MNXR100830

68. GMP Synthase, EC 6.3.5.2
   ATP + L-glutamine + Water + Xanthosine 5-phosphate → AMP + L-glutamate + GMP + 2 proton + Diphosphate  (cytosol)
   Genes: 869681.4.141_17.peg
   Rhea 11683; KEGG R01231; MetaNetX MNXR100384

69. 5-Nucleotidase (GMP), EC 3.1.3.5
   GMP + Water → Guanosine + hydrogenphosphate  (cytosol)
   Genes: EC40522_RS24150
   Rhea 27717; KEGG R01227; MetaNetX MNXR100381

70. Guanosine ribohydrolase, EC 3.2.2.1
   Guanosine + Water → Guanine + D-ribose  (cytosol)
   Genes: EC40522_RS19395 or EC40522_RS21760
   MetaNetX MNXR69180

71. guanosine kinase, EC 2.7.1.73
   ATP + Guanosine → ADP + GMP + proton  (cytosol)
   Genes: EC40522_RS24135
   MetaNetX MNXR2817

72. Guanosine Aminohydrolase, EC 3.5.4.15
   Guanosine + Water + proton ⇌ Ammonium + xanthosine  (cytosol)
   Genes: EC40522_RS20000
   KEGG R02145; MetaNetX MNXR105466

73. Xanthosine hydrolase, EC 3.2.2.8
   Water + xanthosine → D-ribose + Xanthine  (cytosol)
   Genes: EC40522_RS21760 or EC40522_RS19395
   MetaNetX MNXR70077

74. 5-Nucleotidase (XMP), EC 3.1.3.5
   Water + Xanthosine 5-phosphate → hydrogenphosphate + xanthosine  (cytosol)
   Genes: EC40522_RS24150
   Rhea 28533; KEGG R02719; MetaNetX MNXR102029

75. Ribonucleoside-Diphosphate Reductase (ADP), EC 1.17.4.1
   ADP + Reduced thioredoxin → dADP + Water + Oxidized thioredoxin  (cytosol)
   Genes: EC40522_RS18925 or (EC40522_RS06480 and EC40522_RS06475 and EC40522_RS06485) or EC40522_RS18930
   KEGG R02017; MetaNetX MNXR104060

76. Ribonucleoside-Diphosphate Reductase (GDP), EC 1.17.4.1
   GDP + Reduced thioredoxin → dGDP + Water + Oxidized thioredoxin  (cytosol)
   Genes: EC40522_RS18925 or (EC40522_RS06485 and EC40522_RS06475 and EC40522_RS06480) or EC40522_RS18930
   KEGG R02019; MetaNetX MNXR104062

77. Ribonucleoside-Diphosphate Reductase (UDP), EC 1.17.4.1
   Reduced thioredoxin + UDP → dUDP + Water + Oxidized thioredoxin  (cytosol)
   Genes: EC40522_RS18925 or (EC40522_RS06485 and EC40522_RS06475 and EC40522_RS06480) or EC40522_RS18930
   KEGG R02018; MetaNetX MNXR104066

78. ribonucleoside-triphosphate reductase (ATP), EC 1.17.4.2
   ATP + Reduced thioredoxin → dATP + Water + Oxidized thioredoxin  (cytosol)
   Genes: EC40522_RS20905
   KEGG R02014; MetaNetX MNXR104070

79. ribonucleoside-triphosphate reductase (GTP), EC 1.17.4.2
   GTP + Reduced thioredoxin → dGTP + Water + Oxidized thioredoxin  (cytosol)
   Genes: EC40522_RS20905
   KEGG R02020; MetaNetX MNXR104073

80. Sulfate Adenylyltransferase, EC 2.7.7.4
   ATP + proton + sulfate → 5-adenylyl sulfate(2-) + Diphosphate  (cytosol)
   Genes: 869681.4.4679_9.peg or 869681.4.4680_10.peg
   KEGG R00529; MetaNetX MNXR104240

81. Adenylyl-Sulfate Kinase, EC 2.7.1.25
   5-adenylyl sulfate(2-) + ATP → ADP + proton + Phosphoadenosine phosphosulfate  (cytosol)
   Genes: 869681.4.4678.peg
   Rhea 24155; KEGG R00509; MetaNetX MNXR95159

82. Thymidine Kinase (ATP:Thymidine), EC 2.7.1.145, 2.7.1.21
   ATP + Thymidine → ADP + dTMP + proton  (cytosol)
   Genes: (WP_000068079.1 or EC40522_RS04365) or WP_001173673.1
   KEGG R01567; MetaNetX MNXR104885

83. UMP Kinase, EC 2.7.4.14, 2.7.4.22, 2.7.4.4
   ATP + UMP ⇌ ADP + UDP  (cytosol)
   Genes: (WP_001220233.1 or EC40522_RS24120) or (EC40522_RS08540 or EC40522_RS00805 or WP_001295237.1)
   KEGG R00158; MetaNetX MNXR105118

84. ITPcytidine 5-phosphotransferase, EC 2.7.4.14
   Cytidine + ITP(3-) → CMP + proton + IDP(3-)  (cytosol)
   Genes: (WP_000125016.1 or EC40522_RS16435) or (WP_000808376.1 or EC40522_RS05810)
   MetaNetX MNXR73711

85. Nucleoside-Diphosphate Kinase (ATP:IDP), EC 2.7.4.6
   ATP + IDP(3-) ⇌ ADP + ITP(3-)  (cytosol)
   Genes: EC40522_RS26865 or WP_000963837.1
   Rhea 30350; KEGG R00722; MetaNetX MNXR101941

Subsystem: Nucleotide interconversion